Glycerophospholipid metabolism in Actinomyces graevenitzii C83
Subsystem of EMBL GEMs Actinomyces graevenitzii C83, a genome-scale metabolic model of Actinomyces graevenitzii C83. It holds 63 reactions and 14 genes.
The model file names no subsystems; reactions are grouped by the subsystem or pathway that their identifiers have in BiGG, VMH, KEGG or MetaCyc, so a group may be only a fragment of its pathway.

- 2-Acyl-sn-glycero-3-phosphoethanolamine (n-C16:1) + ATP + Hexadecenoate (n-C16:1) -> AMP + Phosphatidylethanolamine (dihexadec-9enoyl, n-C16:1) + Diphosphate in the cytosol. 2-acyl-glycerophospho-ethanolamine acyltransferase (n-C16:1), no gene assigned.
- 2-Acyl-sn-glycero-3-phosphoethanolamine (n-C18:0) + ATP + Octadecanoate (n-C18:0) -> AMP + Phosphatidylethanolamine (dioctadecanoyl, n-C18:0) + Diphosphate in the cytosol. 2-acyl-glycerophospho-ethanolamine acyltransferase (n-C18:0) (EC 2.3.1.40), no gene assigned.
- 2-Acyl-sn-glycero-3-phosphoethanolamine (n-C18:1) + ATP + Octadecenoate (n-C18:1) -> AMP + Phosphatidylethanolamine (dioctadec-11-enoyl, n-C18:1) + Diphosphate in the cytosol. 2-acyl-glycerophospho-ethanolamine acyltransferase (n-C18:1), no gene assigned.
- 2-Acyl-sn-glycero-3-phosphoglycerol (n-C14:1) + ATP + Tetradecenoate (n-C14:1) -> AMP + Phosphatidylglycerol (ditetradec-7-enoyl, n-C14:1) + Diphosphate in the cytosol. 2-acyl-glycerophospho-glycerol acyltransferase (n-C14:1), no gene assigned.
- Dodecanoyl-ACP (n-C12:0ACP) + H+ + Phosphate -> Acyl carrier protein + Dodecanoly-phosphate (n-C12:0) in the cytosol. Acyl-(acyl carrier protein):phosphate acyltransferase (C12:0), no gene assigned.
- Dodecanoly-phosphate (n-C12:0) + H2O -> Dodecanoate (n-C12:0) + 2 H+ + Phosphate in the cytosol. Acylphosphatase (C12:0), encoded by WP_005987513.1.
- 2-Acyl-sn-glycero-3-phosphoethanolamine (n-C12:0) + ATP + Dodecanoate (n-C12:0) -> AMP + Phosphatidylethanolamine (didodecanoyl, n-C12:0) + Diphosphate in the cytosol. 2-acyl-glycerophospho-ethanolamine acyltransferase (n-C12:0), no gene assigned.
- H+ + Myristoyl-ACP (n-C14:0ACP) + Phosphate -> Acyl carrier protein + Tetradecanoyl-phosphate (n-C14:0) in the cytosol. Acyl-(acyl carrier protein):phosphate acyltransferase (C14:0), no gene assigned.
- H2O + Tetradecanoyl-phosphate (n-C14:0) -> 2 H+ + Phosphate + Tetradecanoate (n-C14:0) in the cytosol. Acylphosphatase (C14:0), encoded by WP_005987513.1.
- 2-Acyl-sn-glycero-3-phosphoethanolamine (n-C14:0) + ATP + Tetradecanoate (n-C14:0) -> AMP + Phosphatidylethanolamine (ditetradecanoyl, n-C14:0) + Diphosphate in the cytosol. 2-acyl-glycerophospho-ethanolamine acyltransferase (n-C14:0), no gene assigned.
- 1,2-Diacyl-sn-glycerol (didodecanoyl, n-C12:0) + ATP -> ADP + H+ + 1,2-didodecanoyl-sn-glycerol 3-phosphate in the cytosol. Diacylglycerol kinase (n-C12:0), encoded by WP_005985100.1.
- CTP + H+ + 1,2-didodecanoyl-sn-glycerol 3-phosphate -> CDP-1,2-didodecanoylglycerol + Diphosphate in the cytosol. CDP-diacylglycerol synthetase (n-C12:0) (EC 2.7.7.41), no gene assigned.
- CDP-1,2-didodecanoylglycerol + Glycerol 3-phosphate -> CMP + H+ + Phosphatidylglycerophosphate (didodecanoyl, n-C12:0) in the cytosol. Phosphatidylglycerol synthase (n-C12:0) (EC 2.7.8.5), no gene assigned.
- H2O + Phosphatidylglycerophosphate (didodecanoyl, n-C12:0) -> Phosphatidylglycerol (didodecanoyl, n-C12:0) + Phosphate in the cytosol. Phosphatidylglycerol phosphate phosphatase (n-C14:0) (EC 3.1.3.27), no gene assigned.
- 1,2-Diacyl-sn-glycerol (ditetradecanoyl, n-C14:0) + ATP -> ADP + H+ + 1,2-ditetradecanoyl-sn-glycerol 3-phosphate in the cytosol. Diacylglycerol kinase (n-C14:0), encoded by WP_005985100.1.
- CTP + H+ + 1,2-ditetradecanoyl-sn-glycerol 3-phosphate -> CDP-1,2-ditetradecanoylglycerol + Diphosphate in the cytosol. CDP-diacylglycerol synthetase (n-C14:0) (EC 2.7.7.41), no gene assigned.
- CDP-1,2-ditetradecanoylglycerol + Glycerol 3-phosphate -> CMP + H+ + Phosphatidylglycerophosphate (ditetradecanoyl, n-C14:0) in the cytosol. Phosphatidylglycerol synthase (n-C14:0), no gene assigned.
- H2O + Phosphatidylglycerophosphate (ditetradecanoyl, n-C14:0) -> Phosphatidylglycerol (ditetradecanoyl, n-C14:0) + Phosphate in the cytosol. Phosphatidylglycerol phosphate phosphatase (n-C14:0), no gene assigned.
- 1,2-Diacyl-sn-glycerol (dihexadecanoyl, n-C16:0) + ATP -> ADP + H+ + 1,2-dihexadecanoyl-sn-glycerol 3-phosphate in the cytosol. Diacylglycerol kinase (n-C16:0) (EC 2.7.1.107), encoded by WP_005985100.1.
- CTP + H+ + 1,2-dihexadecanoyl-sn-glycerol 3-phosphate -> CDP-1,2-dihexadecanoylglycerol + Diphosphate in the cytosol. CDP-diacylglycerol synthetase (n-C16:0) (EC 2.7.7.41), encoded by WP_005984699.1.
- CDP-1,2-dihexadecanoylglycerol + Myo-Inositol -> CMP + H+ + Phosphatidyl 1D myo inositol in the cytosol. CDPPT160, encoded by WP_005985230.1.
- CDP-1,2-dihexadecanoylglycerol + Glycerol 3-phosphate -> CMP + H+ + Phosphatidylglycerophosphate (dihexadecanoyl, n-C16:0) in the cytosol. Phosphatidylglycerol synthase (n-C16:0) (EC 2.7.8.5), encoded by WP_005984829.1 or WP_081466771.1.
- H2O + Phosphatidylglycerophosphate (dihexadecanoyl, n-C16:0) -> Phosphatidylglycerol (dihexadecanoyl, n-C16:0) + Phosphate in the cytosol. Phosphatidylglycerol phosphate phosphatase (n-C16:0) (EC 3.1.3.27), no gene assigned.
- CDP-1,2-dihexadecanoylglycerol + L-Serine -> CMP + H+ + Phosphatidylserine (dihexadecanoyl, n-C16:0) in the cytosol. Phosphatidylserine syntase (n-C16:0) (EC 2.7.8.8), no gene assigned.
- H+ + Phosphatidylserine (dihexadecanoyl, n-C16:0) -> CO2 + Phosphatidylethanolamine (dihexadecanoyl, n-C16:0) in the cytosol. Phosphatidylserine decarboxylase (n-C16:0) (EC 4.1.1.65), no gene assigned.
- 1,2-Diacyl-sn-glycerol (dihexadec-9-enoyl, n-C16:1) + ATP -> ADP + H+ + 1,2-dihexadec-9-enoyl-sn-glycerol 3-phosphate in the cytosol. Diacylglycerol kinase (n-C16:1), encoded by WP_005985100.1.
- CTP + H+ + 1,2-dihexadec-9-enoyl-sn-glycerol 3-phosphate -> CDP-1,2-dihexadec-9-enoylglycerol + Diphosphate in the cytosol. CDP-diacylglycerol synthetase (n-C16:1) (EC 2.7.7.41), no gene assigned.
- CDP-1,2-dihexadec-9-enoylglycerol + Glycerol 3-phosphate -> CMP + H+ + Phosphatidylglycerophosphate (dihexadec-9-enoyl, n-C16:1) in the cytosol. Phosphatidylglycerol synthase (n-C16:1) (EC 2.7.8.5), no gene assigned.
- H2O + Phosphatidylglycerophosphate (dihexadec-9-enoyl, n-C16:1) -> Phosphatidylglycerol (dihexadec-9-enoyl, n-C16:1) + Phosphate in the cytosol. Phosphatidylglycerol phosphate phosphatase (n-C16:1) (EC 3.1.3.27), no gene assigned.
- 1,2-Diacyl-sn-glycerol (dioctadec-11-enoyl, n-C18:1) + ATP -> ADP + H+ + 1,2-dioctadec-11-enoyl-sn-glycerol 3-phosphate in the cytosol. Diacylglycerol kinase (n-C18:1), encoded by WP_005985100.1.
- CTP + H+ + 1,2-dioctadec-11-enoyl-sn-glycerol 3-phosphate -> CDP-1,2-dioctadec-11-enoylglycerol + Diphosphate in the cytosol. CDP-diacylglycerol synthetase (n-C18:1) (EC 2.7.7.41), no gene assigned.
- CDP-1,2-dioctadec-11-enoylglycerol + Glycerol 3-phosphate -> CMP + H+ + Phosphatidylglycerophosphate (dioctadec-11-enoyl, n-C18:1) in the cytosol. Phosphatidylglycerol synthase (n-C18:1) (EC 2.7.8.5), no gene assigned.
- H2O + Phosphatidylglycerophosphate (dioctadec-11-enoyl, n-C18:1) -> Phosphatidylglycerol (dioctadec-11-enoyl, n-C18:1) + Phosphate in the cytosol. Phosphatidylglycerol phosphate phosphatase (n-C18:1) (EC 3.1.3.27), no gene assigned.
- 2-Acyl-sn-glycero-3-phosphoethanolamine (n-C16:0) + H2O -> Sn-Glycero-3-phosphoethanolamine + H+ + Hexadecanoate (n-C16:0) in the cytosol. Lysophospholipase L2 (2-acylglycerophosphoethanolamine, n-C16:0) (EC 3.1.1.5), encoded by WP_005985936.1.
- Sn-Glycero-3-phosphoethanolamine + H2O -> Ethanolamine + Glycerol 3-phosphate + H+ in the cytosol. Glycerophosphodiester phosphodiesterase (Glycerophosphoethanolamine) (EC 3.1.4.46), no gene assigned.
- Glycerol 3-phosphate + Palmitoyl-ACP (n-C16:0ACP) -> 1-hexadecanoyl-sn-glycerol 3-phosphate + Acyl carrier protein in the cytosol. Glycerol-3-phosphate acyltransferase (C16:0) (EC 2.3.1.15), no gene assigned.
- 1-hexadecanoyl-sn-glycerol 3-phosphate + Palmitoyl-ACP (n-C16:0ACP) -> Acyl carrier protein + 1,2-dihexadecanoyl-sn-glycerol 3-phosphate in the cytosol. 1-hexadecanoyl-sn-glycerol 3-phosphate O-acyltransferase (n-C16:0) (EC 2.3.1.51), encoded by WP_005984864.1 or WP_005985404.1.
- Glycerol 3-phosphate + NAD+ <-> Dihydroxyacetone phosphate + H+ + NADH in the cytosol. Glycerol-3-phosphate dehydrogenase (NAD) (EC 1.1.1.94), encoded by WP_005985446.1 or WP_005985448.1 or WP_005986167.1.
- Dihydroxyacetone phosphate + H+ + NADPH -> Glycerol 3-phosphate + NADP+ in the cytosol. Glycerol-3-phosphate dehydrogenase (NADP) (EC 1.1.1.94), encoded by WP_005986237.1.
- H2O + Phosphatidylglycerophosphate (dihexadecanoyl, n-C16:0) -> Phosphatidylglycerol (dihexadecanoyl, n-C16:0) + Phosphate in the periplasm. Phosphatidylglycerol phosphate phosphatase (periplasm, n-C16:0) (EC 3.1.3.27), no gene assigned.
- 2 Phosphatidylglycerol (dihexadecanoyl, n-C16:0) <-> Cardiolipin (tetrahexadecanoyl, n-C16:0) + Glycerol in the periplasm. Cardiolipin synthase (periplasmic, n-C16:0), encoded by WP_040315747.1.
- Cardiolipin (tetrahexadecanoyl, n-C16:0) + H2O -> H+ + 1,2-dihexadecanoyl-sn-glycerol 3-phosphate + Phosphatidylglycerol (dihexadecanoyl, n-C16:0) in the periplasm. Cardiolipin hydrolase (periplasm, n-C16:0), no gene assigned.
- H2O + 1,2-dihexadecanoyl-sn-glycerol 3-phosphate -> 1,2-Diacyl-sn-glycerol (dihexadecanoyl, n-C16:0) + Phosphate in the periplasm. Phosphatidate phosphatase (periplasmic, n-C16:0) (EC 3.1.3.4), no gene assigned.
- 2 Phosphatidylglycerol (didodecanoyl, n-C12:0) <-> Cardiolipin (tetradodecanoyl, n-C12:0) + Glycerol in the periplasm. Cardiolipin synthase (periplasmic, n-C12:0), encoded by WP_040315747.1.
- Cardiolipin (tetradodecanoyl, n-C12:0) + H2O -> H+ + 1,2-didodecanoyl-sn-glycerol 3-phosphate + Phosphatidylglycerol (didodecanoyl, n-C12:0) in the periplasm. Cardiolipin hydrolase (periplasm, n-C12:0), no gene assigned.
- H2O + 1,2-didodecanoyl-sn-glycerol 3-phosphate -> 1,2-Diacyl-sn-glycerol (didodecanoyl, n-C12:0) + Phosphate in the periplasm. Phosphatidate phosphatase (periplasmic, n-C12:0), no gene assigned.
- 2 Phosphatidylglycerol (ditetradecanoyl, n-C14:0) <-> Cardiolipin (tetratetradecanoyl, n-C14:0) + Glycerol in the periplasm. Cardiolipin synthase (periplasmic, n-C14:0), encoded by WP_040315747.1.
- Cardiolipin (tetratetradecanoyl, n-C14:0) + H2O -> H+ + 1,2-ditetradecanoyl-sn-glycerol 3-phosphate + Phosphatidylglycerol (ditetradecanoyl, n-C14:0) in the periplasm. Cardiolipin hydrolase (periplasm, n-C14:0), no gene assigned.
- H2O + 1,2-ditetradecanoyl-sn-glycerol 3-phosphate -> 1,2-Diacyl-sn-glycerol (ditetradecanoyl, n-C14:0) + Phosphate in the periplasm. Phosphatidate phosphatase (periplasmic, n-C14:0), no gene assigned.
- 2 Phosphatidylglycerol (dihexadec-9-enoyl, n-C16:1) <-> Cardiolipin (tetrahexadec-9-enoyl, n-C16:1) + Glycerol in the periplasm. Cardiolipin synthase (periplasmic, n-C16:1), encoded by WP_040315747.1.
- Cardiolipin (tetrahexadec-9-enoyl, n-C16:1) + H2O -> H+ + 1,2-dihexadec-9-enoyl-sn-glycerol 3-phosphate + Phosphatidylglycerol (dihexadec-9-enoyl, n-C16:1) in the periplasm. Cardiolipin hydrolase (periplasm, n-C16:1), no gene assigned.
- H2O + 1,2-dihexadec-9-enoyl-sn-glycerol 3-phosphate -> 1,2-Diacyl-sn-glycerol (dihexadec-9-enoyl, n-C16:1) + Phosphate in the periplasm. Phosphatidate phosphatase (periplasmic, n-C16:1), no gene assigned.
- 2 Phosphatidylglycerol (dioctadec-11-enoyl, n-C18:1) <-> Cardiolipin (tetraoctadec-11-enoyl, n-C18:1) + Glycerol in the periplasm. Cardiolipin synthase (periplasmic, n-C18:1), encoded by WP_040315747.1.
- Cardiolipin (tetraoctadec-11-enoyl, n-C18:1) + H2O -> H+ + 1,2-dioctadec-11-enoyl-sn-glycerol 3-phosphate + Phosphatidylglycerol (dioctadec-11-enoyl, n-C18:1) in the periplasm. Cardiolipin hydrolase (periplasm, n-C18:1), no gene assigned.
- H2O + 1,2-dioctadec-11-enoyl-sn-glycerol 3-phosphate -> 1,2-Diacyl-sn-glycerol (dioctadec-11-enoyl, n-C18:1) + Phosphate in the periplasm. Phosphatidate phosphatase (periplasmic, n-C18:1), no gene assigned.
- H2O + Phosphatidylethanolamine (didodecanoyl, n-C12:0) -> 2-Acyl-sn-glycero-3-phosphoethanolamine (n-C12:0) + Dodecanoate (n-C12:0) + H+ in the periplasm. Phospholipase A1 (phosphatidylethanolamine, n-C12:0) (periplasm), no gene assigned.
- H2O + Phosphatidylethanolamine (ditetradecanoyl, n-C14:0) -> 2-Acyl-sn-glycero-3-phosphoethanolamine (n-C14:0) + H+ + Tetradecanoate (n-C14:0) in the periplasm. Phospholipase A1 (phosphatidylethanolamine, n-C14:0) (periplasm), no gene assigned.
- H2O + Phosphatidylethanolamine (dihexadecanoyl, n-C16:0) -> 2-Acyl-sn-glycero-3-phosphoethanolamine (n-C16:0) + H+ + Hexadecanoate (n-C16:0) in the periplasm. Phospholipase A1 (phosphatidylethanolamine, n-C16:0) (periplasm) (EC 3.1.1.32), no gene assigned.
- H2O + Phosphatidylethanolamine (dihexadec-9enoyl, n-C16:1) -> 2-Acyl-sn-glycero-3-phosphoethanolamine (n-C16:1) + H+ + Hexadecenoate (n-C16:1) in the periplasm. Phospholipase A1 (phosphatidylethanolamine, n-C16:1) (periplasm), no gene assigned.
- H2O + Phosphatidylethanolamine (dioctadecanoyl, n-C18:0) -> 2-Acyl-sn-glycero-3-phosphoethanolamine (n-C18:0) + H+ + Octadecanoate (n-C18:0) in the periplasm. Phospholipase A1 (phosphatidylethanolamine, n-C18:0) (periplasm) (EC 3.1.1.32), no gene assigned.
- H2O + Phosphatidylethanolamine (dioctadec-11-enoyl, n-C18:1) -> 2-Acyl-sn-glycero-3-phosphoethanolamine (n-C18:1) + H+ + Octadecenoate (n-C18:1) in the periplasm. Phospholipase A1 (phosphatidylethanolamine, n-C18:1) (periplasm), no gene assigned.
- H2O + Phosphatidylglycerol (ditetradec-7-enoyl, n-C14:1) -> 2-Acyl-sn-glycero-3-phosphoglycerol (n-C14:1) + H+ + Tetradecenoate (n-C14:1) in the periplasm. Phospholipase A1 (phosphatidylglycerol, n-C14:1) (periplasm), no gene assigned.
- 5 H+ + 3 NADH + Sulfite -> 3 H2O + Hydrogen sulfide + 3 NAD+ in the cytosol. Sulfite reductase, no gene assigned.